L_lactis_fbc_delGLUSx_delGLUSy (behzadk/ParaGEM): NAD Metabolism
Organism: an organism or community that the file does not name
5 reactions and 3 genes.
The model file names no subsystems; reactions are grouped by the subsystem or pathway that their identifiers have in BiGG, VMH, KEGG or MetaCyc, so a group may be only a fragment of its pathway.

reaction | equation | compartment | EC | gene rule | PMID
NADS2: Nicotinate-mononucleotide adenylyltransferase | ATP + Deamino-NAD+ + L-Glutamine + H2O → AMP + L-Glutamate + H+ + Nicotinamide adenine dinucleotide + Diphosphate | cytosol | 6.3.5.1 | AAK04935_1 | -
NMNHYD: Nicotinamide ribonucleotide phosphohydrolase | H2O + NMN → Phosphate + N Ribosylnicotinamide C11H15N2O5 | cytosol | 3.1.3.5 | AAK04275_1 | -
PNP: Purine nucleoside phosphorylase | Phosphate + N Ribosylnicotinamide C11H15N2O5 ⇌ H+ + Nicotinamide + Alpha-D-Ribose 1-phosphate | cytosol | 2.4.2.1 | AAK05029_1 | -
NICRNS: Nicotinate D-ribonucleotide synthase (ATP) | ATP + Nicotinate D-ribonucleoside → ADP + H+ + Nicotinate D-ribonucleotide | cytosol | 2.7.1.173 | AAK04275_1 | -
NT5C: 5'-nucleotidase | H2O + Nicotinate D-ribonucleotide → Phosphate + Nicotinate D-ribonucleoside | cytosol | 3.1.3.5 | - | -